One subsystem of Lactobacillus plantarum strain RI-514 (Tjmoutinho/Lactobacillus), a genome-scale metabolic model of Lactiplantibacillus plantarum: 21 reactions and 28 genes.
The model file names no subsystems; reactions are grouped by the subsystem or pathway that their identifiers have in BiGG, VMH, KEGG or MetaCyc, so a group may be only a fragment of its pathway.

1. ATP:L-aspartate 4-phosphotransferase, EC 2.7.2.4
   ATP + L-Aspartate <=> ADP + 4-Phospho-L-aspartate  (cytosol)
   Genes: (1590_._383_._peg_._1926 or 1590_._383_._peg_._2069) or 1590_._383_._peg_._2705

2. L-Aspartate-4-semialdehyde:NADP+ oxidoreductase (phosphorylating), EC 1.2.1.11
   NADPH + H+ + 4-Phospho-L-aspartate => NADP + Phosphate + L-Aspartate4-semialdehyde  (cytosol)
   Genes: 1590_._383_._peg_._1690 or 1590_._383_._peg_._1690

3. L-Homoserine:NAD+ oxidoreductase, EC 1.1.1.3
   NAD + L-Homoserine <=> NADH + H+ + L-Aspartate4-semialdehyde  (cytosol)
   Genes: (1590_._383_._peg_._2075 or 1590_._383_._peg_._76) or (1590_._383_._peg_._2075 or 1590_._383_._peg_._76)

4. L-Homoserine:NADP+ oxidoreductase, EC 1.1.1.3
   NADP + L-Homoserine <=> NADPH + H+ + L-Aspartate4-semialdehyde  (cytosol)
   Genes: (1590_._383_._peg_._2075 or 1590_._383_._peg_._76) or (1590_._383_._peg_._2075 or 1590_._383_._peg_._76)

5. ATP:(R)-glycerate 3-phosphotransferase, EC 2.7.1.31
   ATP + Glycerate <=> ADP + H+ + 3-Phosphoglycerate  (cytosol)
   Genes: 1590_._383_._peg_._638

6. 3-Phospho-D-glycerate:NAD+ 2-oxidoreductase, EC 1.1.1.95
   NAD + 3-Phosphoglycerate <=> NADH + H+ + 3-Phosphonooxypyruvate  (cytosol)
   Genes: 1590_._383_._peg_._108 or 1590_._383_._peg_._2985

7. 3-Phosphoserine:2-oxoglutarate aminotransferase, EC 2.6.1.52
   2-Oxoglutarate + phosphoserine <=> L-Glutamate + 3-Phosphonooxypyruvate  (cytosol)
   Genes: 1590_._383_._peg_._2984

8. D-Glycerate:NADP+ 2-oxidoreductase, EC 1.1.1.79, 1.1.1.81
   NADP + Glycerate <=> NADPH + H+ + Hydroxypyruvate  (cytosol)
   Genes: 1590_._383_._peg_._2195 or 1590_._383_._peg_._2195

9. D-Glycerate:NAD+ 2-oxidoreductase, EC 1.1.1.26, 1.1.1.29, 1.1.1.81
   NAD + Glycerate <=> NADH + H+ + Hydroxypyruvate  (cytosol)
   Genes: 1590_._383_._peg_._2195 or 1590_._383_._peg_._2195 or 1590_._383_._peg_._2195

10. ATP:L-homoserine O-phosphotransferase, EC 2.7.1.39
   ATP + L-Homoserine <=> ADP + H+ + O-Phospho-L-homoserine  (cytosol)
   Genes: 1590_._383_._peg_._75

11. O-phospho-L-homoserine phosphate-lyase (adding water;L-threonine-forming), EC 4.2.3.1, 4.2.99.2
   H2O + O-Phospho-L-homoserine => Phosphate + L-Threonine  (cytosol)
   Genes: 1590_._383_._peg_._136

12. L-Arginine:glycine amidinotransferase, EC 2.1.4.1
   Glycine + L-Arginine <=> Ornithine + Glycocyamine  (cytosol)
   Genes: 1590_._383_._peg_._2667

13. rxn12191, EC 1.1.1.-, 1.1.1.1
   NADP + Choline <=> NADPH + H+ + Betaine aldehyde  (cytosol)
   Genes: 1590_._383_._peg_._1612 or 1590_._383_._peg_._2571 or 1590_._383_._peg_._2872 or 1590_._383_._peg_._513 or 1590_._383_._peg_._555

14. choline dehydrogenase, EC 1.1.1.1
   NAD + Choline <=> NADH + H+ + Betaine aldehyde  (cytosol)
   Genes: 1590_._383_._peg_._1612 or 1590_._383_._peg_._2571 or 1590_._383_._peg_._2872 or 1590_._383_._peg_._513 or 1590_._383_._peg_._555

15. L-cystathionine cysteine-lyase (deaminating; 2-oxobutanoate-forming), EC 4.4.1.1
   H2O + Cystathionine => NH3 + L-Cysteine + 2-Oxobutyrate  (cytosol)
   Genes: 1590_._383_._peg_._2939

16. L-serine hydro-lyase (adding hydrogen sulfide, L-cysteine-forming), EC 4.2.1.22
   L-Serine + H+ + H2S <=> H2O + L-Cysteine  (cytosol)
   Genes: 1590_._383_._peg_._2938

17. D-serine ammonia-lyase, EC 4.3.1.18
   D-Serine => NH3 + Pyruvate  (cytosol)
   Genes: 1590_._383_._peg_._120

18. L-serine ammonia-lyase, EC 4.2.1.13, 4.3.1.17, 4.3.1.19
   L-Serine => NH3 + Pyruvate  (cytosol)
   Genes: 1590_._383_._peg_._2727 and 1590_._383_._peg_._2728

19. 5,10-Methylenetetrahydrofolate:glycine hydroxymethyltransferase, EC 2.1.2.1
   H2O + Glycine + 5-10-Methylenetetrahydrofolate <=> L-Serine + Tetrahydrofolate  (cytosol)
   Genes: 1590_._383_._peg_._1831

20. L-serine hydro-lyase [adding 1-C-(indol-3-yl)glycerol 3-phosphate; L-tryptophan and glyceraldehyde-3-phosphate-forming], EC 4.2.1.20
   L-Serine + Indoleglycerol phosphate => H2O + L-Tryptophan + Glyceraldehyde3-phosphate  (cytosol)
   Genes: 1590_._383_._peg_._561 and 1590_._383_._peg_._562

21. S-aminomethyldihydrolipoylprotein:(6S)-tetrahydrofolate aminomethyltransferase (ammonia-forming), EC 2.1.2.10
   Tetrahydrofolate + S-Aminomethyldihydrolipoylprotein => NH3 + 5-10-Methylenetetrahydrofolate + Dihydrolipolprotein  (cytosol)
   Genes: 1590_._383_._peg_._2320

Genes: 1590_._383_._peg_._2727, 1590_._383_._peg_._2728, 1590_._383_._peg_._1926, 1590_._383_._peg_._2069, 1590_._383_._peg_._2705, 1590_._383_._peg_._638, 1590_._383_._peg_._1831, 1590_._383_._peg_._2075, 1590_._383_._peg_._76, 1590_._383_._peg_._1690, 1590_._383_._peg_._2195, 1590_._383_._peg_._75, 1590_._383_._peg_._2667, 1590_._383_._peg_._1612, 1590_._383_._peg_._2571, 1590_._383_._peg_._2872, 1590_._383_._peg_._513, 1590_._383_._peg_._555, 1590_._383_._peg_._136, 1590_._383_._peg_._2938, 1590_._383_._peg_._108, 1590_._383_._peg_._2985, 1590_._383_._peg_._2320, 1590_._383_._peg_._2939, 1590_._383_._peg_._120, 1590_._383_._peg_._561, 1590_._383_._peg_._562, 1590_._383_._peg_._2984

Subsystem: Glycine, serine and threonine metabolism